Model Exported from COBRA Toolbox (emilpaulitz/PCM): Histidine metabolism
Organism: an organism or community that the file does not name
8 reactions and 7 genes.

1. 1-(5-phospho-D-ribosyl)-ATP:diphosphate phospho-alpha-D-ribosyl-transferase (R01071), EC 2.4.2.17
   Diphosphate, Pyrophosphate + 1-(5-Phospho-D-ribosyl)-ATP <-> Adenosine 5-triphosphate + 6 H+, proton + 5-Phosphoribosyl 1-pyrophosphate  (chloroplast)
   Genes: ATSus_1_1G18610 or ATSus_1_1G52210

2. 5-Amino-2-oxopentanoate:2-oxoglutarate aminotransferase (R03243), EC 2.6.1.9
   alpha-Ketoglutarate, 2-Oxoglutarate + H+, proton + L-Histidinol phosphate <-> Glutamate + 3-(Imidazol-4-yl)-2-oxopropyl phosphate  (chloroplast)
   Genes: ATSus_1_1G63880

3. L-histidinol-phosphate phosphohydrolase (R03013), EC 3.1.3.15
   H2O, water + L-Histidinol phosphate -> Orthophosphate + 2 H+, proton + L-histidinol  (chloroplast)

4. D-erythro-1-(Imidazol-4-yl)glycerol 3-phosphate hydro-lyase (R03457), EC 4.2.1.19
   D-erythro-1-(Imidazol-4-yl)glycerol 3-phosphate -> H2O, water + 3-(Imidazol-4-yl)-2-oxopropyl phosphate  (chloroplast)
   Genes: ATSus_1_3G31660 or ATSus_1_4G22090

5. Phosphoribosyl-ATP pyrophosphohydrolase (R04035), EC 3.6.1.31
   H2O, water + 1-(5-Phospho-D-ribosyl)-ATP -> Diphosphate, Pyrophosphate + 3 H+, proton + Phosphoribosyl-AMP  (chloroplast)
   Genes: ATSus_1_1G38460

6. 1-(5-phospho-D-ribosyl)-AMP 1,6-hydrolase (R04037), EC 3.5.4.19
   H2O, water + Phosphoribosyl-AMP -> 5-(5-Phospho-D-ribosylaminoformimino)-1-(5-phosphoribosyl)-imidazole-4-carboxamide  (chloroplast)
   Genes: ATSus_1_1G38460

7. N-(5'-phospho-D-ribosylformimino)-5-amino-1- (5''-phospho-D-ribosyl)-4-imidazolecarboxamide ketol-isomerase; (R04640), EC 5.3.1.16
   5-(5-Phospho-D-ribosylaminoformimino)-1-(5-phosphoribosyl)-imidazole-4-carboxamide -> N-(5'-Phospho-D-1'-ribulosylformimino)-5-amino-1-(5''-phospho-D-ribosyl)-4-imidazolecarboxamide  (chloroplast)

8. 5-[(5-phospho-1-deoxy-D-ribulos-1-ylamino)methylideneamino]-1-(5-phospho-beta-D-ribosyl)imidazole-4-carboxamide D-erythro-1-(imidazol-4-yl)glycerol 3-phosphate-lyase (L-glutamine-hydrolysing; 5-amino-1-(5-phospho-beta-D-ribosyl)imidazole-4-carboxamide-forming) (R04558), EC 4.3.2.10
   Glutamine + N-(5'-Phospho-D-1'-ribulosylformimino)-5-amino-1-(5''-phospho-D-ribosyl)-4-imidazolecarboxamide -> Glutamate + 3 H+, proton + D-erythro-1-(Imidazol-4-yl)glycerol 3-phosphate + 5-amino-1-(5-phospho-D-ribosyl)imidazole-4-carboxamide  (chloroplast)
   Genes: ATSus_1_4G34050

Genes: ATSus_1_1G18610, ATSus_1_1G52210, ATSus_1_1G63880, ATSus_1_3G31660, ATSus_1_4G22090, ATSus_1_1G38460, ATSus_1_4G34050